Metabolic pathways - Streptomyces anulatus (part 1 of 9)
KEGG pathway sanl01100
Organism: Streptomyces anulatus (Prokaryotes > Bacteria > Actinomycetota > Streptomyces)
Genes are placed on KEGG's reference pathway by orthology. The organism may not use every step.
Only part of this genome's gene assignments is listed here.
Class: Pathway map

beta-Oxidation (module M00087, complete in this genome)
Step 1: Palmitoyl-CoA <=> trans-Hexadec-2-enoyl-CoA. Palmitoyl-CoA + FAD <=> trans-Hexadec-2-enoyl-CoA + FADH2 (R01279, EC 1.3.3.6, 1.3.8.7, 1.3.8.8). Catalysed by acyl-CoA oxidase: KZO11_01635, KZO11_33840; acyl-CoA dehydrogenase: KZO11_02710, KZO11_05920, KZO11_35645; long-chain-acyl-CoA dehydrogenase: KZO11_11860, KZO11_32710.
Step 2: trans-Hexadec-2-enoyl-CoA <=> (S)-3-Hydroxyhexadecanoyl-CoA. (S)-3-Hydroxyhexadecanoyl-CoA <=> trans-Hexadec-2-enoyl-CoA + H2O (R04738, EC 4.2.1.17). Catalysed by enoyl-CoA hydratase: KZO11_26610; 3-hydroxyacyl-CoA dehydrogenase / enoyl-CoA hydratase / 3-hydroxybutyryl-CoA epimerase: KZO11_32720.
Step 3: (S)-3-Hydroxyhexadecanoyl-CoA <=> 3-Oxopalmitoyl-CoA. (S)-3-Hydroxyhexadecanoyl-CoA + NAD+ <=> 3-Oxopalmitoyl-CoA + NADH + H+ (R04737, EC 1.1.1.35). Catalysed by 3-hydroxyacyl-CoA dehydrogenase / enoyl-CoA hydratase / 3-hydroxybutyryl-CoA epimerase: KZO11_32720.
Step 4: 3-Oxopalmitoyl-CoA <=> Tetradecanoyl-CoA + Acetyl-CoA. Tetradecanoyl-CoA + Acetyl-CoA <=> CoA + 3-Oxopalmitoyl-CoA (R03991, EC 2.3.1.16). Catalysed by acetyl-CoA acyltransferase: KZO11_07605, KZO11_09295, KZO11_09105, KZO11_29930.
Step 5: Tetradecanoyl-CoA <=> trans-Tetradec-2-enoyl-CoA. Tetradecanoyl-CoA + FAD <=> trans-Tetradec-2-enoyl-CoA + FADH2 (R03990, EC 1.3.3.6, 1.3.8.7, 1.3.8.8). Catalysed by acyl-CoA oxidase: KZO11_01635, KZO11_33840; acyl-CoA dehydrogenase: KZO11_02710, KZO11_05920, KZO11_35645; long-chain-acyl-CoA dehydrogenase: KZO11_11860, KZO11_32710.
Step 6: trans-Tetradec-2-enoyl-CoA <=> (S)-3-Hydroxytetradecanoyl-CoA. (S)-3-Hydroxytetradecanoyl-CoA <=> trans-Tetradec-2-enoyl-CoA + H2O (R04740, EC 4.2.1.17). Catalysed by enoyl-CoA hydratase: KZO11_26610; 3-hydroxyacyl-CoA dehydrogenase / enoyl-CoA hydratase / 3-hydroxybutyryl-CoA epimerase: KZO11_32720.
Step 7: (S)-3-Hydroxytetradecanoyl-CoA <=> 3-Oxotetradecanoyl-CoA. (S)-3-Hydroxytetradecanoyl-CoA + NAD+ <=> 3-Oxotetradecanoyl-CoA + NADH (R04739, EC 1.1.1.35). Catalysed by 3-hydroxyacyl-CoA dehydrogenase / enoyl-CoA hydratase / 3-hydroxybutyryl-CoA epimerase: KZO11_32720.
Step 8: 3-Oxotetradecanoyl-CoA <=> Lauroyl-CoA + Acetyl-CoA. Lauroyl-CoA + Acetyl-CoA <=> CoA + 3-Oxotetradecanoyl-CoA (R03858, EC 2.3.1.16). Catalysed by acetyl-CoA acyltransferase: KZO11_07605, KZO11_09295, KZO11_09105, KZO11_29930.
Step 9: Lauroyl-CoA <=> 2-trans-Dodecenoyl-CoA. Lauroyl-CoA + FAD <=> 2-trans-Dodecenoyl-CoA + FADH2 (R03857, EC 1.3.3.6, 1.3.8.7, 1.3.8.8). Catalysed by acyl-CoA oxidase: KZO11_01635, KZO11_33840; acyl-CoA dehydrogenase: KZO11_02710, KZO11_05920, KZO11_35645; long-chain-acyl-CoA dehydrogenase: KZO11_11860, KZO11_32710.
Step 10: 2-trans-Dodecenoyl-CoA <=> (S)-3-Hydroxydodecanoyl-CoA. (S)-3-Hydroxydodecanoyl-CoA <=> 2-trans-Dodecenoyl-CoA + H2O (R04170, EC 4.2.1.17). Catalysed by enoyl-CoA hydratase: KZO11_26610; 3-hydroxyacyl-CoA dehydrogenase / enoyl-CoA hydratase / 3-hydroxybutyryl-CoA epimerase: KZO11_32720.
Step 11: (S)-3-Hydroxydodecanoyl-CoA <=> 3-Oxododecanoyl-CoA. (S)-3-Hydroxydodecanoyl-CoA + NAD+ <=> 3-Oxododecanoyl-CoA + NADH + H+ (R04741, EC 1.1.1.35). Catalysed by 3-hydroxyacyl-CoA dehydrogenase / enoyl-CoA hydratase / 3-hydroxybutyryl-CoA epimerase: KZO11_32720.
Step 12: 3-Oxododecanoyl-CoA <=> Decanoyl-CoA + Acetyl-CoA. Decanoyl-CoA + Acetyl-CoA <=> CoA + 3-Oxododecanoyl-CoA (R04742, EC 2.3.1.16). Catalysed by acetyl-CoA acyltransferase: KZO11_07605, KZO11_09295, KZO11_09105, KZO11_29930.
Step 13: Decanoyl-CoA <=> trans-Dec-2-enoyl-CoA. Decanoyl-CoA + FAD <=> trans-Dec-2-enoyl-CoA + FADH2 (R04754, EC 1.3.3.6, 1.3.8.7, 1.3.8.8). Catalysed by acyl-CoA oxidase: KZO11_01635, KZO11_33840; acyl-CoA dehydrogenase: KZO11_02710, KZO11_05920, KZO11_35645; long-chain-acyl-CoA dehydrogenase: KZO11_11860, KZO11_32710.
Step 14: trans-Dec-2-enoyl-CoA <=> (S)-Hydroxydecanoyl-CoA. (S)-Hydroxydecanoyl-CoA <=> trans-Dec-2-enoyl-CoA + H2O (R04744, EC 4.2.1.17). Catalysed by enoyl-CoA hydratase: KZO11_26610; 3-hydroxyacyl-CoA dehydrogenase / enoyl-CoA hydratase / 3-hydroxybutyryl-CoA epimerase: KZO11_32720.
Step 15: (S)-Hydroxydecanoyl-CoA <=> 3-Oxodecanoyl-CoA. Reaction R04743.
Step 16: 3-Oxodecanoyl-CoA <=> Octanoyl-CoA + Acetyl-CoA. Octanoyl-CoA + Acetyl-CoA <=> CoA + 3-Oxodecanoyl-CoA (R03778, EC 2.3.1.16). Catalysed by acetyl-CoA acyltransferase: KZO11_07605, KZO11_09295, KZO11_09105, KZO11_29930.
Step 17: Octanoyl-CoA <=> trans-Oct-2-enoyl-CoA. Octanoyl-CoA + FAD <=> trans-Oct-2-enoyl-CoA + FADH2 (R03777, EC 1.3.3.6, 1.3.8.7, 1.3.8.8). Catalysed by acyl-CoA oxidase: KZO11_01635, KZO11_33840; acyl-CoA dehydrogenase: KZO11_02710, KZO11_05920, KZO11_35645; long-chain-acyl-CoA dehydrogenase: KZO11_11860, KZO11_32710.
Step 18: trans-Oct-2-enoyl-CoA <=> (S)-3-Hydroxyoctanoyl-CoA. (S)-3-Hydroxyoctanoyl-CoA <=> trans-Oct-2-enoyl-CoA + H2O (R04746, EC 4.2.1.17). Catalysed by enoyl-CoA hydratase: KZO11_26610; 3-hydroxyacyl-CoA dehydrogenase / enoyl-CoA hydratase / 3-hydroxybutyryl-CoA epimerase: KZO11_32720.
Step 19: (S)-3-Hydroxyoctanoyl-CoA <=> 3-Oxooctanoyl-CoA. (S)-3-Hydroxyoctanoyl-CoA + NAD+ <=> 3-Oxooctanoyl-CoA + NADH + H+ (R04745, EC 1.1.1.35). Catalysed by 3-hydroxyacyl-CoA dehydrogenase / enoyl-CoA hydratase / 3-hydroxybutyryl-CoA epimerase: KZO11_32720.
Step 20: 3-Oxooctanoyl-CoA <=> Hexanoyl-CoA + Acetyl-CoA. Hexanoyl-CoA + Acetyl-CoA <=> CoA + 3-Oxooctanoyl-CoA (R04747, EC 2.3.1.16). Catalysed by acetyl-CoA acyltransferase: KZO11_07605, KZO11_09295, KZO11_09105, KZO11_29930.
Step 21: Hexanoyl-CoA <=> trans-Hex-2-enoyl-CoA. Hexanoyl-CoA + FAD <=> trans-Hex-2-enoyl-CoA + FADH2 (R04751, EC 1.3.3.6, 1.3.8.7, 1.3.8.8). Catalysed by acyl-CoA oxidase: KZO11_01635, KZO11_33840; acyl-CoA dehydrogenase: KZO11_02710, KZO11_05920, KZO11_35645; long-chain-acyl-CoA dehydrogenase: KZO11_11860, KZO11_32710.
Step 22: trans-Hex-2-enoyl-CoA <=> (S)-Hydroxyhexanoyl-CoA. (S)-Hydroxyhexanoyl-CoA <=> trans-Hex-2-enoyl-CoA + H2O (R04749, EC 4.2.1.17). Catalysed by enoyl-CoA hydratase: KZO11_26610; 3-hydroxyacyl-CoA dehydrogenase / enoyl-CoA hydratase / 3-hydroxybutyryl-CoA epimerase: KZO11_32720.
Step 23: (S)-Hydroxyhexanoyl-CoA <=> 3-Oxohexanoyl-CoA. (S)-Hydroxyhexanoyl-CoA + NAD+ <=> 3-Oxohexanoyl-CoA + NADH + H+ (R04748, EC 1.1.1.35). Catalysed by 3-hydroxyacyl-CoA dehydrogenase / enoyl-CoA hydratase / 3-hydroxybutyryl-CoA epimerase: KZO11_32720.
Step 24: 3-Oxohexanoyl-CoA <=> Butanoyl-CoA + Acetyl-CoA. Acetyl-CoA + Butanoyl-CoA <=> CoA + 3-Oxohexanoyl-CoA (R01177, EC 2.3.1.16, 2.3.1.9). Catalysed by acetyl-CoA C-acetyltransferase: KZO11_00585, KZO11_07605, KZO11_09295, KZO11_13655, KZO11_14855, KZO11_26335, KZO11_30435, KZO11_32715; acetyl-CoA acyltransferase: KZO11_07605, KZO11_09295, KZO11_09105, KZO11_29930.
Step 25: Butanoyl-CoA <=> Crotonoyl-CoA. Butanoyl-CoA + FAD <=> FADH2 + Crotonoyl-CoA (R01175, EC 1.3.3.6, 1.3.8.7). Catalysed by acyl-CoA oxidase: KZO11_01635, KZO11_33840; acyl-CoA dehydrogenase: KZO11_02710, KZO11_05920, KZO11_35645.
Step 26: Crotonoyl-CoA <=> (S)-3-Hydroxybutanoyl-CoA. (S)-3-Hydroxybutanoyl-CoA <=> Crotonoyl-CoA + H2O (R03026, EC 4.2.1.17). Catalysed by enoyl-CoA hydratase: KZO11_26610; 3-hydroxyacyl-CoA dehydrogenase / enoyl-CoA hydratase / 3-hydroxybutyryl-CoA epimerase: KZO11_32720.
Step 27: (S)-3-Hydroxybutanoyl-CoA <=> Acetoacetyl-CoA. (S)-3-Hydroxybutanoyl-CoA + NAD+ <=> Acetoacetyl-CoA + NADH + H+ (R01975, EC 1.1.1.35). Catalysed by 3-hydroxyacyl-CoA dehydrogenase / enoyl-CoA hydratase / 3-hydroxybutyryl-CoA epimerase: KZO11_32720.
Step 28: Acetoacetyl-CoA <=> Acetyl-CoA. 2 Acetyl-CoA <=> CoA + Acetoacetyl-CoA (R00238, EC 2.3.1.16, 2.3.1.9). Catalysed by acetyl-CoA C-acetyltransferase: KZO11_00585, KZO11_07605, KZO11_09295, KZO11_13655, KZO11_14855, KZO11_26335, KZO11_30435, KZO11_32715; acetyl-CoA acyltransferase: KZO11_07605, KZO11_09295, KZO11_09105, KZO11_29930.

Citrate cycle (TCA cycle, Krebs cycle) (module M00009, complete in this genome)
Step 1: Acetyl-CoA + Oxaloacetate <=> Citrate. Citrate + CoA <=> Acetyl-CoA + H2O + Oxaloacetate (R00351, EC 2.3.3.1). Catalysed by citrate synthase: KZO11_11495, KZO11_21435, KZO11_28645, KZO11_28650.
Step 2: Citrate <=> Isocitrate. Citrate <=> cis-Aconitate + H2O (R01325, EC 4.2.1.3). Catalysed by aconitate hydratase A / 2-methylisocitrate dehydratase: acnA (KZO11_29790). Then: Isocitrate <=> cis-Aconitate + H2O (R01900, EC 4.2.1.3). Catalysed by aconitate hydratase A / 2-methylisocitrate dehydratase: acnA. Alternatively: Citrate <=> Isocitrate (R01324, EC 4.2.1.3). Catalysed by aconitate hydratase A / 2-methylisocitrate dehydratase: acnA.
Step 3: Isocitrate <=> 2-Oxoglutarate. Isocitrate + NADP+ <=> Oxalosuccinate + NADPH + H+ (R01899, EC 1.1.1.42). Catalysed by isocitrate dehydrogenase: KZO11_31300. Then: Oxalosuccinate <=> 2-Oxoglutarate + CO2 (R00268, EC 1.1.1.42). Catalysed by isocitrate dehydrogenase: KZO11_31300. Alternatively: Isocitrate + NADP+ <=> 2-Oxoglutarate + CO2 + NADPH + H+ (R00267, EC 1.1.1.42). Catalysed by isocitrate dehydrogenase: KZO11_31300.
Step 4: 2-Oxoglutarate + Enzyme N6-(lipoyl)lysine => [Dihydrolipoyllysine-residue succinyltransferase] S-succinyldihydrolipoyllysine. 2-Oxoglutarate + Thiamin diphosphate <=> 3-Carboxy-1-hydroxypropyl-ThPP + CO2 (R00621, EC 1.2.4.2). Catalysed by multifunctional 2-oxoglutarate metabolism enzyme: KZO11_25830. Then: 3-Carboxy-1-hydroxypropyl-ThPP + Enzyme N6-(lipoyl)lysine <=> [Dihydrolipoyllysine-residue succinyltransferase] S-succinyldihydrolipoyllysine + Thiamin diphosphate (R03316, EC 1.2.4.2). Catalysed by multifunctional 2-oxoglutarate metabolism enzyme: KZO11_25830. Alternatively: 2-Oxoglutarate + Enzyme N6-(lipoyl)lysine <=> [Dihydrolipoyllysine-residue succinyltransferase] S-succinyldihydrolipoyllysine + CO2 (R01700, EC 1.2.4.2). Catalysed by multifunctional 2-oxoglutarate metabolism enzyme: KZO11_25830.
Step 5: [Dihydrolipoyllysine-residue succinyltransferase] S-succinyldihydrolipoyllysine => Succinyl-CoA + Enzyme N6-(dihydrolipoyl)lysine. Succinyl-CoA + Enzyme N6-(dihydrolipoyl)lysine <=> CoA + [Dihydrolipoyllysine-residue succinyltransferase] S-succinyldihydrolipoyllysine (R02570, EC 2.3.1.61). Catalysed by multifunctional 2-oxoglutarate metabolism enzyme: KZO11_25830.
Step 6: Enzyme N6-(dihydrolipoyl)lysine <=> Enzyme N6-(lipoyl)lysine. Enzyme N6-(dihydrolipoyl)lysine + NAD+ <=> Enzyme N6-(lipoyl)lysine + NADH + H+ (R07618, EC 1.8.1.4). Catalysed by dihydrolipoyl dehydrogenase: lpdA (KZO11_08435).
Alternative to steps 4-5: 2-Oxoglutarate <=> Succinyl-CoA. 2 Reduced ferredoxin + Succinyl-CoA + CO2 + 2 H+ <=> 2 Oxidized ferredoxin + 2-Oxoglutarate + CoA (R01197, EC 1.2.7.11, 1.2.7.3). Catalysed by 2-oxoglutarate/2-oxoacid ferredoxin oxidoreductase subunit alpha: KZO11_22295; 2-oxoglutarate/2-oxoacid ferredoxin oxidoreductase subunit beta: KZO11_22290.
Step 7: Succinyl-CoA <=> Succinate. ATP + Succinate + CoA <=> ADP + Orthophosphate + Succinyl-CoA (R00405, EC 6.2.1.5). Catalysed by succinyl-CoA synthetase alpha subunit: sucD (KZO11_23235); succinyl-CoA synthetase beta subunit: sucC (KZO11_23230).
Step 8: Succinate <=> Fumarate. Quinone + Succinate <=> Hydroquinone + Fumarate (R02164, EC 1.3.5.1). Catalysed by succinate dehydrogenase flavoprotein subunit: sdhA (KZO11_23385), KZO11_34990; succinate dehydrogenase iron-sulfur subunit: KZO11_23380, KZO11_34995; succinate dehydrogenase cytochrome b subunit: sdhC (KZO11_23395), KZO11_34985; succinate dehydrogenase membrane anchor subunit: KZO11_23390.
Step 9: Fumarate <=> (S)-Malate. (S)-Malate <=> Fumarate + H2O (R01082, EC 4.2.1.2). Catalysed by fumarate hydratase, class I: KZO11_24345; fumarate hydratase, class II: KZO11_24295.
Step 10: (S)-Malate <=> Oxaloacetate. (S)-Malate + NAD+ <=> Oxaloacetate + NADH + H+ (R00342, EC 1.1.1.37). Catalysed by malate dehydrogenase: KZO11_23290.

Pentose phosphate pathway (Pentose phosphate cycle) (module M00004, complete in this genome)
Step 1: beta-D-Glucose 6-phosphate <=> D-Glucono-1,5-lactone 6-phosphate. beta-D-Glucose 6-phosphate + NADP+ <=> D-Glucono-1,5-lactone 6-phosphate + NADPH + H+ (R02736, EC 1.1.1.363, 1.1.1.49). Catalysed by glucose-6-phosphate 1-dehydrogenase: zwf (KZO11_07125). Alternatively: beta-D-Glucose 6-phosphate + NAD+ <=> D-Glucono-1,5-lactone 6-phosphate + NADH + H+ (R10907, EC 1.1.1.363). Catalysed by glucose-6-phosphate 1-dehydrogenase: zwf.
Step 2: D-Glucono-1,5-lactone 6-phosphate <=> 6-Phospho-D-gluconate. D-Glucono-1,5-lactone 6-phosphate + H2O <=> 6-Phospho-D-gluconate (R02035, EC 3.1.1.31). Catalysed by 6-phosphogluconolactonase: pgl (KZO11_07135); 6-phosphogluconolactonase: KZO11_30795.
Step 3: 6-Phospho-D-gluconate <=> D-Ribulose 5-phosphate. 6-Phospho-D-gluconate + NADP+ <=> D-Ribulose 5-phosphate + CO2 + NADPH + H+ (R01528, EC 1.1.1.44). Catalysed by 6-phosphogluconate dehydrogenase: gnd (KZO11_18125), gndA (KZO11_34665). Alternatively: 6-Phospho-D-gluconate + NAD+ <=> D-Ribulose 5-phosphate + CO2 + NADH + H+ (R10221, EC 1.1.1.343). Catalysed by 6-phosphogluconate dehydrogenase: gnd, gndA.
Step 4: D-Ribulose 5-phosphate <=> D-Xylulose 5-phosphate (R01529, EC 5.1.3.1). Catalysed by ribulose-phosphate 3-epimerase: rpe (KZO11_04700).
Step 5: From the product of step 3: D-Ribulose 5-phosphate <=> D-Ribose 5-phosphate. D-Ribose 5-phosphate <=> D-Ribulose 5-phosphate (R01056, EC 5.3.1.6). Catalysed by ribose 5-phosphate isomerase B: KZO11_11020.
Step 6: D-Ribose 5-phosphate + D-Xylulose 5-phosphate <=> Sedoheptulose 7-phosphate + D-Glyceraldehyde 3-phosphate. Sedoheptulose 7-phosphate + D-Glyceraldehyde 3-phosphate <=> D-Ribose 5-phosphate + D-Xylulose 5-phosphate (R01641, EC 2.2.1.1). Catalysed by transketolase: tkt (KZO11_07115), tkt (KZO11_11060), KZO11_33095, KZO11_35630, KZO11_35635.
Step 7: Sedoheptulose 7-phosphate + D-Glyceraldehyde 3-phosphate <=> D-Erythrose 4-phosphate + D-Fructose 6-phosphate (R08575, EC 2.2.1.2). Catalysed by transaldolase: tal (KZO11_07120).
Step 8: D-Erythrose 4-phosphate + D-Xylulose 5-phosphate <=> D-Fructose 6-phosphate + D-Glyceraldehyde 3-phosphate. D-Fructose 6-phosphate + D-Glyceraldehyde 3-phosphate <=> D-Erythrose 4-phosphate + D-Xylulose 5-phosphate (R01067, EC 2.2.1.1). Catalysed by transketolase: tkt, KZO11_33095, KZO11_35630, KZO11_35635.
Step 9: D-Fructose 6-phosphate <=> alpha-D-Glucose 6-phosphate. alpha-D-Glucose 6-phosphate <=> D-Fructose 6-phosphate (R13199, EC 5.3.1.9). Catalysed by glucose-6-phosphate isomerase: pgi (KZO11_07165); glucose/mannose-6-phosphate isomerase: KZO11_29700.
Step 10: alpha-D-Glucose 6-phosphate <=> beta-D-Glucose 6-phosphate (R02739, EC 5.3.1.9). Catalysed by glucose-6-phosphate isomerase: pgi; glucose/mannose-6-phosphate isomerase: KZO11_29700.

Valine/isoleucine biosynthesis, pyruvate => valine / 2-oxobutanoate => isoleucine (module M00019, complete in this genome)
Step 1: Pyruvate <=> (S)-2-Acetolactate. (S)-2-Acetolactate + CO2 <=> 2 Pyruvate (R00226, EC 2.2.1.6). Catalysed by acetolactate synthase I/II/III large subunit: KZO11_11675, KZO11_27005; acetolactate synthase I/III small subunit: ilvN (KZO11_27010).
Step 2: (S)-2-Acetolactate <=> 3-Hydroxy-3-methyl-2-oxobutanoic acid (R05071, EC 1.1.1.86). Catalysed by ketol-acid reductoisomerase: ilvC (KZO11_27015).
Step 3: 3-Hydroxy-3-methyl-2-oxobutanoic acid => (R)-2,3-Dihydroxy-3-methylbutanoate. (R)-2,3-Dihydroxy-3-methylbutanoate + NADP+ <=> 3-Hydroxy-3-methyl-2-oxobutanoic acid + NADPH + H+ (R04440, EC 1.1.1.86). Catalysed by ketol-acid reductoisomerase: ilvC.
Alternative to steps 2-3: (S)-2-Acetolactate => (R)-2,3-Dihydroxy-3-methylbutanoate. (R)-2,3-Dihydroxy-3-methylbutanoate + NADP+ <=> (S)-2-Acetolactate + NADPH + H+ (R04439, EC 1.1.1.86). Catalysed by ketol-acid reductoisomerase: ilvC.
Step 4: (R)-2,3-Dihydroxy-3-methylbutanoate <=> 3-Methyl-2-oxobutanoic acid. (R)-2,3-Dihydroxy-3-methylbutanoate <=> 3-Methyl-2-oxobutanoic acid + H2O (R04441, EC 4.2.1.9). Catalysed by dihydroxy-acid dehydratase: ilvD (KZO11_15250).
Step 5: 3-Methyl-2-oxobutanoic acid <=> L-Valine. L-Valine + 2-Oxoglutarate <=> 3-Methyl-2-oxobutanoic acid + L-Glutamate (R01214, EC 2.6.1.42). Catalysed by branched-chain amino acid aminotransferase: KZO11_05070, KZO11_27080.
Step 6: New starting compound: 2-Oxobutanoate <=> (S)-2-Aceto-2-hydroxybutanoate. Pyruvate + 2-Oxobutanoate <=> (S)-2-Aceto-2-hydroxybutanoate + CO2 (R08648, EC 2.2.1.6). Catalysed by acetolactate synthase I/II/III large subunit: KZO11_11675, KZO11_27005; acetolactate synthase I/III small subunit: ilvN.
Step 7: (S)-2-Aceto-2-hydroxybutanoate <=> (R)-3-Hydroxy-3-methyl-2-oxopentanoate (R05069, EC 1.1.1.86). Catalysed by ketol-acid reductoisomerase: ilvC.
Step 8: (R)-3-Hydroxy-3-methyl-2-oxopentanoate => (R)-2,3-Dihydroxy-3-methylpentanoate. (R)-2,3-Dihydroxy-3-methylpentanoate + NADP+ <=> (R)-3-Hydroxy-3-methyl-2-oxopentanoate + NADPH + H+ (R05068, EC 1.1.1.86). Catalysed by ketol-acid reductoisomerase: ilvC.
Step 9: (R)-2,3-Dihydroxy-3-methylpentanoate <=> (S)-3-Methyl-2-oxopentanoic acid. (R)-2,3-Dihydroxy-3-methylpentanoate <=> (S)-3-Methyl-2-oxopentanoic acid + H2O (R05070, EC 4.2.1.9). Catalysed by dihydroxy-acid dehydratase: ilvD.
Step 10: (S)-3-Methyl-2-oxopentanoic acid <=> L-Isoleucine. L-Isoleucine + 2-Oxoglutarate <=> (S)-3-Methyl-2-oxopentanoic acid + L-Glutamate (R02199, EC 2.6.1.42). Catalysed by branched-chain amino acid aminotransferase: KZO11_05070, KZO11_27080.

De novo purine biosynthesis, PRPP + glutamine => IMP (module M00048, complete in this genome)
Step 1: 5-Phospho-alpha-D-ribose 1-diphosphate + L-Glutamine <=> 5-Phosphoribosylamine. 5-Phosphoribosylamine + Diphosphate + L-Glutamate <=> L-Glutamine + 5-Phospho-alpha-D-ribose 1-diphosphate + H2O (R01072, EC 2.4.2.14). Catalysed by amidophosphoribosyltransferase: purF (KZO11_16640).
Step 2: 5-Phosphoribosylamine <=> 5'-Phosphoribosylglycinamide. ATP + 5-Phosphoribosylamine + Glycine <=> ADP + Orthophosphate + 5'-Phosphoribosylglycinamide (R04144, EC 6.3.4.13). Catalysed by phosphoribosylamine---glycine ligase: purD (KZO11_16740).
Step 3: 5'-Phosphoribosylglycinamide <=> 5'-Phosphoribosyl-N-formylglycinamide. 10-Formyltetrahydrofolate + 5'-Phosphoribosylglycinamide <=> Tetrahydrofolate + 5'-Phosphoribosyl-N-formylglycinamide (R04325, EC 2.1.2.2). Catalysed by phosphoribosylglycinamide formyltransferase 1: purN (KZO11_23255).
Step 4: 5'-Phosphoribosyl-N-formylglycinamide <=> 2-(Formamido)-N1-(5'-phosphoribosyl)acetamidine. ATP + 5'-Phosphoribosyl-N-formylglycinamide + L-Glutamine + H2O <=> ADP + Orthophosphate + 2-(Formamido)-N1-(5'-phosphoribosyl)acetamidine + L-Glutamate (R04463, EC 6.3.5.3). Catalysed by phosphoribosylformylglycinamidine synthase subunit PurS: purS (KZO11_16680); phosphoribosylformylglycinamidine synthase subunit PurQ / glutaminase: purQ (KZO11_16675); phosphoribosylformylglycinamidine synthase subunit PurL: purL (KZO11_16670).
Step 5: 2-(Formamido)-N1-(5'-phosphoribosyl)acetamidine <=> Aminoimidazole ribotide. ATP + 2-(Formamido)-N1-(5'-phosphoribosyl)acetamidine <=> ADP + Orthophosphate + Aminoimidazole ribotide (R04208, EC 6.3.3.1). Catalysed by phosphoribosylformylglycinamidine cyclo-ligase: purM (KZO11_16635).
Step 6: Aminoimidazole ribotide <=> 5-Carboxyamino-1-(5-phospho-D-ribosyl)imidazole. ATP + Aminoimidazole ribotide + HCO3- <=> ADP + Orthophosphate + 5-Carboxyamino-1-(5-phospho-D-ribosyl)imidazole (R07404, EC 6.3.4.18). Catalysed by 5-(carboxyamino)imidazole ribonucleotide synthase: KZO11_13525.
Step 7: 5-Carboxyamino-1-(5-phospho-D-ribosyl)imidazole <=> 1-(5-Phospho-D-ribosyl)-5-amino-4-imidazolecarboxylate (R07405, EC 5.4.99.18). Catalysed by 5-(carboxyamino)imidazole ribonucleotide mutase: purE (KZO11_13520).
Step 8: 1-(5-Phospho-D-ribosyl)-5-amino-4-imidazolecarboxylate <=> 1-(5'-Phosphoribosyl)-5-amino-4-(N-succinocarboxamide)-imidazole. ATP + 1-(5-Phospho-D-ribosyl)-5-amino-4-imidazolecarboxylate + L-Aspartate <=> ADP + Orthophosphate + 1-(5'-Phosphoribosyl)-5-amino-4-(N-succinocarboxamide)-imidazole (R04591, EC 6.3.2.6). Catalysed by phosphoribosylaminoimidazole-succinocarboxamide synthase: KZO11_16725.
Step 9: 1-(5'-Phosphoribosyl)-5-amino-4-(N-succinocarboxamide)-imidazole <=> 1-(5'-Phosphoribosyl)-5-amino-4-imidazolecarboxamide. 1-(5'-Phosphoribosyl)-5-amino-4-(N-succinocarboxamide)-imidazole <=> Fumarate + 1-(5'-Phosphoribosyl)-5-amino-4-imidazolecarboxamide (R04559, EC 4.3.2.2). Catalysed by adenylosuccinate lyase: purB (KZO11_03725).
Step 10: 1-(5'-Phosphoribosyl)-5-amino-4-imidazolecarboxamide <=> 1-(5'-Phosphoribosyl)-5-formamido-4-imidazolecarboxamide. 10-Formyltetrahydrofolate + 1-(5'-Phosphoribosyl)-5-amino-4-imidazolecarboxamide <=> Tetrahydrofolate + 1-(5'-Phosphoribosyl)-5-formamido-4-imidazolecarboxamide (R04560, EC 2.1.2.3). Catalysed by phosphoribosylaminoimidazolecarboxamide formyltransferase / IMP cyclohydrolase: purH (KZO11_23260).
Step 11: 1-(5'-Phosphoribosyl)-5-formamido-4-imidazolecarboxamide <=> IMP. IMP + H2O <=> 1-(5'-Phosphoribosyl)-5-formamido-4-imidazolecarboxamide (R01127, EC 3.5.4.10). Catalysed by phosphoribosylaminoimidazolecarboxamide formyltransferase / IMP cyclohydrolase: purH; IMP cyclohydrolase: KZO11_34435.

Glycolysis (Embden-Meyerhof pathway), glucose => pyruvate (module M00001, complete in this genome)
Step 1: alpha-D-Glucose <=> alpha-D-Glucose 6-phosphate. ATP + alpha-D-Glucose <=> ADP + alpha-D-Glucose 6-phosphate (R01786, EC 2.7.1.2). Catalysed by glucokinase: KZO11_02230, KZO11_02835, KZO11_08195, KZO11_15660, KZO11_31005. Alternatively: Polyphosphate + alpha-D-Glucose <=> Polyphosphate + alpha-D-Glucose 6-phosphate (R02189, EC 2.7.1.63). Catalysed by polyphosphate glucokinase: KZO11_24395.
Step 2: alpha-D-Glucose 6-phosphate <=> D-Fructose 6-phosphate. Reaction R13199 (pgi, KZO11_29700), as in step 9 of module M00004.
Step 3: D-Fructose 6-phosphate <=> D-Fructose 1,6-bisphosphate. ATP + D-Fructose 6-phosphate <=> ADP + D-Fructose 1,6-bisphosphate (R00756, EC 2.7.1.11). Catalysed by ATP-dependent phosphofructokinase / diphosphate-dependent phosphofructokinase: KZO11_03555, KZO11_26470.
Step 4: D-Fructose 1,6-bisphosphate <=> Glycerone phosphate + D-Glyceraldehyde 3-phosphate (R01068, EC 4.1.2.13). Catalysed by fructose-bisphosphate aldolase, class II: fbaA (KZO11_19230), KZO11_37170.
Step 5: Glycerone phosphate <=> D-Glyceraldehyde 3-phosphate. D-Glyceraldehyde 3-phosphate <=> Glycerone phosphate (R01015, EC 5.3.1.1). Catalysed by triosephosphate isomerase (TIM): tpiA (KZO11_07180).
Step 6: D-Glyceraldehyde 3-phosphate <=> 3-Phospho-D-glyceroyl phosphate. D-Glyceraldehyde 3-phosphate + Orthophosphate + NAD+ <=> 3-Phospho-D-glyceroyl phosphate + NADH + H+ (R01061, EC 1.2.1.12). Catalysed by glyceraldehyde 3-phosphate dehydrogenase (phosphorylating): gap (KZO11_07190), KZO11_33015.
Step 7: 3-Phospho-D-glyceroyl phosphate <=> 3-Phospho-D-glycerate. ATP + 3-Phospho-D-glycerate <=> ADP + 3-Phospho-D-glyceroyl phosphate (R01512, EC 2.7.2.3). Catalysed by phosphoglycerate kinase: KZO11_07185.
Step 8: 3-Phospho-D-glycerate <=> 2-Phospho-D-glycerate. 2-Phospho-D-glycerate <=> 3-Phospho-D-glycerate (R01518, EC 5.4.2.11). Catalysed by 2,3-bisphosphoglycerate-dependent phosphoglycerate mutase: KZO11_15925; 2,3-bisphosphoglycerate-dependent phosphoglycerate mutase: KZO11_12520.
Step 9: 2-Phospho-D-glycerate <=> Phosphoenolpyruvate. 2-Phospho-D-glycerate <=> Phosphoenolpyruvate + H2O (R00658, EC 4.2.1.11). Catalysed by enolase 1/2/3: eno (KZO11_01110), eno (KZO11_13715).
Step 10: Phosphoenolpyruvate <=> Pyruvate. ATP + Pyruvate <=> ADP + Phosphoenolpyruvate (R00200, EC 2.7.1.40). Catalysed by pyruvate kinase: pyk (KZO11_07475), pyk (KZO11_26455).

Histidine biosynthesis, PRPP => histidine (module M00026, complete in this genome)
Step 1: 5-Phospho-alpha-D-ribose 1-diphosphate <=> 1-(5-Phospho-D-ribosyl)-ATP. 1-(5-Phospho-D-ribosyl)-ATP + Diphosphate <=> ATP + 5-Phospho-alpha-D-ribose 1-diphosphate (R01071, EC 2.4.2.17). Catalysed by ATP phosphoribosyltransferase: hisG (KZO11_04600).
Step 2: 1-(5-Phospho-D-ribosyl)-ATP <=> Phosphoribosyl-AMP. 1-(5-Phospho-D-ribosyl)-ATP + H2O <=> Phosphoribosyl-AMP + Diphosphate (R04035, EC 3.6.1.31). Catalysed by phosphoribosyl-ATP pyrophosphohydrolase: KZO11_04605.
Step 3: Phosphoribosyl-AMP <=> 5-(5-Phospho-D-ribosylaminoformimino)-1-(5-phosphoribosyl)-imidazole-4-carboxamide. Phosphoribosyl-AMP + H2O <=> 5-(5-Phospho-D-ribosylaminoformimino)-1-(5-phosphoribosyl)-imidazole-4-carboxamide (R04037, EC 3.5.4.19). Catalysed by phosphoribosyl-AMP cyclohydrolase: hisI (KZO11_07755).
Step 4: 5-(5-Phospho-D-ribosylaminoformimino)-1-(5-phosphoribosyl)-imidazole-4-carboxamide <=> N-(5'-Phospho-D-1'-ribulosylformimino)-5-amino-1-(5''-phospho-D-ribosyl)-4-imidazolecarboxamide (R04640, EC 5.3.1.16). Catalysed by phosphoribosyl isomerase A: priA (KZO11_07800).
Step 5: N-(5'-Phospho-D-1'-ribulosylformimino)-5-amino-1-(5''-phospho-D-ribosyl)-4-imidazolecarboxamide <=> D-erythro-1-(Imidazol-4-yl)glycerol 3-phosphate. N-(5'-Phospho-D-1'-ribulosylformimino)-5-amino-1-(5''-phospho-D-ribosyl)-4-imidazolecarboxamide + L-Glutamine <=> D-erythro-1-(Imidazol-4-yl)glycerol 3-phosphate + 1-(5'-Phosphoribosyl)-5-amino-4-imidazolecarboxamide + L-Glutamate (R04558, EC 4.3.2.10). Catalysed by imidazole glycerol-phosphate synthase subunit HisF: hisF (KZO11_07790); imidazole glycerol-phosphate synthase subunit HisH: hisH (KZO11_07805).
Step 6: D-erythro-1-(Imidazol-4-yl)glycerol 3-phosphate <=> 3-(Imidazol-4-yl)-2-oxopropyl phosphate. D-erythro-1-(Imidazol-4-yl)glycerol 3-phosphate <=> 3-(Imidazol-4-yl)-2-oxopropyl phosphate + H2O (R03457, EC 4.2.1.19). Catalysed by imidazoleglycerol-phosphate dehydratase: hisB (KZO11_07815).
Step 7: 3-(Imidazol-4-yl)-2-oxopropyl phosphate <=> L-Histidinol phosphate. L-Histidinol phosphate + 2-Oxoglutarate <=> 3-(Imidazol-4-yl)-2-oxopropyl phosphate + L-Glutamate (R03243, EC 2.6.1.9). Catalysed by histidinol-phosphate aminotransferase: cobC (KZO11_06835), KZO11_07820, hisC (KZO11_17840).
Step 8: L-Histidinol phosphate <=> L-Histidinol. L-Histidinol phosphate + H2O <=> L-Histidinol + Orthophosphate (R03013, EC 3.1.3.15). Catalysed by histidinol-phosphatase (PHP family): KZO11_35610; histidinol-phosphatase: hisN (KZO11_25365).
Step 9: L-Histidinol <=> L-Histidinal. L-Histidinol + NAD+ <=> L-Histidinal + NADH + H+ (R03012, EC 1.1.1.23). Catalysed by histidinol dehydrogenase: hisD (KZO11_07825).
Step 10: L-Histidinal <=> L-Histidine. L-Histidinal + H2O + NAD+ <=> L-Histidine + NADH + H+ (R01163, EC 1.1.1.23). Catalysed by histidinol dehydrogenase: hisD.

Lysine biosynthesis, succinyl-DAP pathway, aspartate => lysine (module M00016, complete in this genome)
Step 1: L-Aspartate <=> 4-Phospho-L-aspartate. ATP + L-Aspartate <=> ADP + 4-Phospho-L-aspartate (R00480, EC 2.7.2.4). Catalysed by aspartate kinase: KZO11_09800, KZO11_14625, KZO11_19885.
Step 2: 4-Phospho-L-aspartate <=> L-Aspartate 4-semialdehyde. L-Aspartate 4-semialdehyde + Orthophosphate + NADP+ <=> 4-Phospho-L-aspartate + NADPH + H+ (R02291, EC 1.2.1.11). Catalysed by aspartate-semialdehyde dehydrogenase: KZO11_11145, KZO11_19890.
Step 3: L-Aspartate 4-semialdehyde <=> (2S,4S)-4-Hydroxy-2,3,4,5-tetrahydrodipicolinate. L-Aspartate 4-semialdehyde + Pyruvate <=> (2S,4S)-4-Hydroxy-2,3,4,5-tetrahydrodipicolinate + H2O (R10147, EC 4.3.3.7). Catalysed by 4-hydroxy-tetrahydrodipicolinate synthase: KZO11_02840, KZO11_02885, KZO11_07005, dapA (KZO11_28210), KZO11_37515.
Step 4: (2S,4S)-4-Hydroxy-2,3,4,5-tetrahydrodipicolinate <=> 2,3,4,5-Tetrahydrodipicolinate. 2,3,4,5-Tetrahydrodipicolinate + NAD+ + H2O <=> (2S,4S)-4-Hydroxy-2,3,4,5-tetrahydrodipicolinate + NADH + H+ (R04198, EC 1.17.1.8). Catalysed by 4-hydroxy-tetrahydrodipicolinate reductase: dapB (KZO11_28185). Alternatively: 2,3,4,5-Tetrahydrodipicolinate + NADP+ + H2O <=> (2S,4S)-4-Hydroxy-2,3,4,5-tetrahydrodipicolinate + NADPH + H+ (R04199, EC 1.17.1.8). Catalysed by 4-hydroxy-tetrahydrodipicolinate reductase: dapB.
Step 5: 2,3,4,5-Tetrahydrodipicolinate <=> N-Succinyl-2-L-amino-6-oxoheptanedioate. Succinyl-CoA + 2,3,4,5-Tetrahydrodipicolinate + H2O <=> CoA + N-Succinyl-2-L-amino-6-oxoheptanedioate (R04365, EC 2.3.1.117). Catalysed by 2,3,4,5-tetrahydropyridine-2,6-dicarboxylate N-succinyltransferase: dapD (KZO11_07010).
Step 6: N-Succinyl-2-L-amino-6-oxoheptanedioate <=> N-Succinyl-LL-2,6-diaminoheptanedioate. N-Succinyl-LL-2,6-diaminoheptanedioate + 2-Oxoglutarate <=> N-Succinyl-2-L-amino-6-oxoheptanedioate + L-Glutamate (R04475, EC 2.6.1.17). Catalysed by acetylornithine/N-succinyldiaminopimelate aminotransferase: KZO11_05235; N-succinyldiaminopimelate aminotransferase: KZO11_19195.
Step 7: N-Succinyl-LL-2,6-diaminoheptanedioate <=> LL-2,6-Diaminoheptanedioate. N-Succinyl-LL-2,6-diaminoheptanedioate + H2O <=> Succinate + LL-2,6-Diaminoheptanedioate (R02734, EC 3.5.1.18). Catalysed by succinyl-diaminopimelate desuccinylase: dapE (KZO11_24970).
Step 8: LL-2,6-Diaminoheptanedioate <=> meso-2,6-Diaminoheptanedioate (R02735, EC 5.1.1.7). Catalysed by diaminopimelate epimerase: dapF (KZO11_28435).
Step 9: meso-2,6-Diaminoheptanedioate <=> L-Lysine. meso-2,6-Diaminoheptanedioate <=> L-Lysine + CO2 (R00451, EC 4.1.1.20). Catalysed by diaminopimelate decarboxylase: lysA (KZO11_23430), lysA (KZO11_26105), KZO11_34645, KZO11_35650.

Methionine biosynthesis, aspartate => homoserine => methionine (module M00017, complete in this genome)
Step 1: L-Aspartate <=> 4-Phospho-L-aspartate. Reaction R00480 (KZO11_09800, KZO11_14625, KZO11_19885), as in step 1 of module M00016.
Step 2: 4-Phospho-L-aspartate <=> L-Aspartate 4-semialdehyde. Reaction R02291 (KZO11_11145, KZO11_19890), as in step 2 of module M00016.
Step 3: L-Aspartate 4-semialdehyde <=> L-Homoserine. L-Homoserine + NAD+ <=> L-Aspartate 4-semialdehyde + NADH + H+ (R01773, EC 1.1.1.3). Catalysed by homoserine dehydrogenase: KZO11_26110. Alternatively: L-Homoserine + NADP+ <=> L-Aspartate 4-semialdehyde + NADPH + H+ (R01775, EC 1.1.1.3). Catalysed by homoserine dehydrogenase: KZO11_26110.
Step 4: L-Homoserine <=> O-Succinyl-L-homoserine. Succinyl-CoA + L-Homoserine <=> CoA + O-Succinyl-L-homoserine (R01777, EC 2.3.1.46). Catalysed by homoserine O-acetyltransferase/O-succinyltransferase: KZO11_01590.
